One subsystem of Path2Models BMID000000141090, a genome-scale metabolic model of Blattabacterium sp. subsp. Blattella germanica (strain Bge): 1 reaction and 1 gene.
The model assigns no subsystems; reactions are grouped by the KEGG pathway of their KEGG reaction, so a group may be only a fragment of its pathway. Arrows are two-way because the pipeline did not curate directions.

1. D-Ribulose-5-phosphate 3-epimerase, EC 5.1.3.1
   D-xylulose 5-phosphate(2-) ⇌ D-ribulose 5-phosphate(2-)  (intracellular)
   Genes: BLBBGE_347

Subsystem: Pentose and glucuronate interconversions